Lactobacillus plantarum strain RI-510 (Tjmoutinho/Lactobacillus): Atrazine degradation
Organism: Lactiplantibacillus plantarum
4 reactions and 3 genes.
The model file names no subsystems; reactions are grouped by the subsystem or pathway that their identifiers have in BiGG, VMH, KEGG or MetaCyc, so a group may be only a fragment of its pathway.

1. rxn04779 (rxn04779_c), EC 3.5.4.-
   H2O + H+ + Cyromazine ⇌ NH3 + N-Cyclopropylammeline  (cytosol)
   Genes: 1590_._373_._peg_._290

2. rxn04780 (rxn04780_c), EC 3.5.4.-
   H2O + H+ + N-Cyclopropylammeline ⇌ NH3 + N-Cyclopropylammelide  (cytosol)
   Genes: 1590_._373_._peg_._290

3. rxn04781 (rxn04781_c), EC 3.5.4.-
   H2O + H+ + N-Cyclopropylammelide ⇌ Cyanuric acid + Cyclopropylamine  (cytosol)
   Genes: 1590_._373_._peg_._290

4. biuret amidohydrolase (rxn03849_c), EC 3.5.1.84
   H2O + Biuret ⇌ NH3 + Allophanate  (cytosol)
   Genes: 1590_._373_._peg_._3424 or 1590_._373_._peg_._477